Pathway: Glycine, serine and threonine metabolism - Bdellovibrio bacteriovorus HD100
KEGG pathway bba00260
Organism: Bdellovibrio bacteriovorus HD100 (Prokaryotes > Bacteria > Bdellovibrionota > Bdellovibrio)
The steps and any description are KEGG's general ones. This genome's genes are matched to them by orthology.
Class: Metabolism > Amino acid metabolism

[Glycine cleavage system (module M00621, complete in this genome)]
Step 1: Glycine + Lipoylprotein <=> [Protein]-S8-aminomethyldihydrolipoyllysine + CO2 (R03425, EC 1.4.4.2). Catalysed by glycine cleavage system P protein (glycine dehydrogenase): Bd0692.
Step 2: [Protein]-S8-aminomethyldihydrolipoyllysine + Tetrahydrofolate <=> Dihydrolipoylprotein + 5,10-Methylenetetrahydrofolate + Ammonia (R04125, EC 2.1.2.10). Catalysed by glycine cleavage system T protein (aminomethyltransferase): Bd0684.
Step 3: Dihydrolipoylprotein => Lipoylprotein. Dihydrolipoylprotein + NAD+ <=> Lipoylprotein + NADH + H+ (R03815, EC 1.8.1.4). Catalysed by dihydrolipoyl dehydrogenase: lpdA (Bd2731), pdhD (Bd0778).
Step 4: From the substrate of step 2: Glycine + Tetrahydrofolate => Ammonia + 5,10-Methylenetetrahydrofolate. Glycine + Tetrahydrofolate + NAD+ <=> 5,10-Methylenetetrahydrofolate + Ammonia + CO2 + NADH + H+ (R01221, EC 1.4.1.27). Catalysed by glycine cleavage system P protein (glycine dehydrogenase): Bd0692; dihydrolipoyl dehydrogenase: lpdA, pdhD; glycine cleavage system T protein (aminomethyltransferase): Bd0684; glycine cleavage system H protein: Bd0683, gcvH (Bd0266).

[Cysteine biosynthesis, homocysteine + serine => cysteine (module M00338, complete in this genome)]
Step 1: L-Serine + L-Homocysteine => L-Cystathionine. L-Serine + L-Homocysteine <=> L-Cystathionine + H2O (R01290, EC 4.2.1.22). Catalysed by cystathionine beta-synthase: Bd3796.
Step 2: L-Cystathionine <=> L-Cysteine. L-Cystathionine + H2O <=> L-Cysteine + Ammonia + 2-Oxobutanoate (R01001, EC 4.4.1.1). Catalysed by cystathionine gamma-lyase: metB (Bd3795).

[Threonine biosynthesis, aspartate => homoserine => threonine (module M00018, partly present)]
Step 1: L-Aspartate => 4-Phospho-L-aspartate. ATP + L-Aspartate <=> ADP + 4-Phospho-L-aspartate (R00480, EC 2.7.2.4). Catalysed by aspartate kinase: lysC (Bd0134), lysC (Bd0528).
Step 2: 4-Phospho-L-aspartate => L-Aspartate 4-semialdehyde. L-Aspartate 4-semialdehyde + Orthophosphate + NADP+ <=> 4-Phospho-L-aspartate + NADPH + H+ (R02291, EC 1.2.1.11). Catalysed by aspartate-semialdehyde dehydrogenase: asd (Bd0484).
Step 3: L-Aspartate 4-semialdehyde <=> L-Homoserine. Reaction R01773 or R01775. No gene is listed for this step.
Step 4: L-Homoserine => O-Phospho-L-homoserine. ATP + L-Homoserine <=> ADP + O-Phospho-L-homoserine (R01771, EC 2.7.1.39). Catalysed by homoserine kinase type II: thrB (Bd2045).
Step 5: O-Phospho-L-homoserine => L-Threonine. Reaction R01466. No gene is listed for this step.

[Further reactions]
- Glycine <=> L-Serine. 5,10-Methylenetetrahydrofolate + Glycine + H2O <=> Tetrahydrofolate + L-Serine (R00945, EC 2.1.2.1). Catalysed by glycine hydroxymethyltransferase: glyA (Bd2007).
- L-Serine => Pyruvate. L-Serine <=> Pyruvate + Ammonia (R00220, EC 4.3.1.19). Catalysed by threonine dehydratase: ilvA (Bd1056).
- 3-Phospho-D-glycerate <=> 3-Phosphonooxypyruvate. 3-Phospho-D-glycerate + NAD+ <=> 3-Phosphonooxypyruvate + NADH + H+ (R01513, EC 1.1.1.95). Catalysed by D-3-phosphoglycerate dehydrogenase / 2-oxoglutarate reductase: serA (Bd1461), serA (Bd2892).
- L-Threonine <=> Glycine. L-Threonine <=> Glycine + Acetaldehyde (R00751, EC 4.1.2.48). Catalysed by threonine aldolase: lta (Bd1811).
- Aminoacetone => Methylglyoxal. Aminoacetone + H2O + Oxygen <=> Methylglyoxal + Ammonia + Hydrogen peroxide (R02529, EC 1.4.3.4). Catalysed by monoamine oxidase: Bd2540.
- Glycine <=> L-Allothreonine. L-Allothreonine <=> Glycine + Acetaldehyde (R06171, EC 4.1.2.48). Catalysed by threonine aldolase: lta.
- L-Allothreonine => L-2-Amino-3-oxobutanoic acid. L-Allothreonine + NADP+ <=> L-2-Amino-3-oxobutanoic acid + NADPH + H+ (R10851, EC 1.1.1.381). Catalysed by 3-hydroxy acid dehydrogenase / malonic semialdehyde reductase: Bd1317.
- L-Threonine => 2-Oxobutanoate. L-Threonine <=> 2-Oxobutanoate + Ammonia (R00996, EC 4.3.1.19). Catalysed by threonine dehydratase: ilvA.
- L-Serine => L-Cysteine. L-Serine + Hydrogen sulfide <=> L-Cysteine + H2O (R00891, EC 4.2.1.22). Catalysed by cystathionine beta-synthase: Bd3796.
- L-Serine => Phosphatidylserine. CDP-diacylglycerol + L-Serine <=> CMP + Phosphatidylserine (R01800, EC 2.7.8.8). Catalysed by CDP-diacylglycerol---serine O-phosphatidyltransferase: pssA (Bd0483).
- 2-Phospho-D-glycerate <=> 3-Phospho-D-glycerate (R01518, EC 5.4.2.11). Catalysed by 2,3-bisphosphoglycerate-dependent phosphoglycerate mutase: gpmA (Bd2727).

[Modules complete in this genome]
- Cysteine biosynthesis, homocysteine + serine => cysteine (M00338)
- Glycine cleavage system (M00621)
